One subsystem of Sbicolor_v3.1.1_model (samseaver/Biochem_Informed_Mechanistic_Gradient_Opt), a genome-scale metabolic model of an organism or community that the file does not name: 6 reactions and 9 genes.
The model file names no subsystems; reactions are grouped by the subsystem or pathway that their identifiers have in BiGG, VMH, KEGG or MetaCyc, so a group may be only a fragment of its pathway.

1. (Z)-hexadec-11-enoyl-[acyl-carrier protein]:malonyl-[acyl-carrier protein] C-acyltransferase (decarboxylating), EC 2.3.1.179
   Malonyl-acyl-carrierprotein- + O-(S-9Z-hexadecenoylpantetheine-4'-phosphoryl)-L-serine residue → CO2 + ACP + 3-oxo-cis-vaccenoyl-ACPs  (stroma)
   Genes: Sobic.002G401301 or Sobic.010G073500

2. (Z)-hexadec-11-enoyl-[acyl-carrier protein]:malonyl-[acyl-carrier protein] C-acyltransferase (decarboxylating), EC 2.3.1.179
   CO2 + ACP + 3-oxo-cis-vaccenoyl-ACPs → Malonyl-acyl-carrierprotein- + O-(S-9Z-hexadecenoylpantetheine-4'-phosphoryl)-L-serine residue  (stroma)
   Genes: Sobic.002G401301 or Sobic.010G073500

3. RXN-9555, EC 3.1.2.14
   H+ + ACP + (11Z)-octadec-11-enoate → H2O + Cis-vaccenoyl-ACPs  (stroma)
   Genes: Sobic.004G088100 or Sobic.002G256800 or Sobic.010G033300 or Sobic.010G180400 or Sobic.002G256900

4. RXN-9555, EC 3.1.2.14
   H2O + Cis-vaccenoyl-ACPs → H+ + ACP + (11Z)-octadec-11-enoate  (stroma)
   Genes: Sobic.004G088100 or Sobic.002G256800 or Sobic.010G033300 or Sobic.010G180400 or Sobic.002G256900

5. 1.3.1.9-RXN
   NAD + Cis-vaccenoyl-ACPs → NADH + H+ + a ( 2-trans-11-cis)-octadeca-2,11-dienoyl-[acyl-carrier protein]  (stroma)
   Genes: Sobic.002G151000 or Sobic.007G112100

6. 1.3.1.9-RXN
   NADH + H+ + a ( 2-trans-11-cis)-octadeca-2,11-dienoyl-[acyl-carrier protein] → NAD + Cis-vaccenoyl-ACPs  (stroma)
   Genes: Sobic.002G151000 or Sobic.007G112100

Subsystem: cis-vaccenate biosynthesis